1437007.3 (emmamglass/Bacterial_Pathogens_GENRE_Database): Starch and sucrose metabolism
Organism: Streptococcus pyogenes STAB902
15 reactions and 17 genes.
The model file names no subsystems; reactions are grouped by the subsystem or pathway that their identifiers have in BiGG, VMH, KEGG or MetaCyc, so a group may be only a fragment of its pathway.
The model names genes by KEGG entries, such as spg:SpyM3_1570. These are probably homologs, not this organism's own genes.

1. R06088 (rxn28256_c), EC 3.2.1.20, 3.2.1.26, 3.2.1.48
   Sucrose + H2O ⇌ FRUCTOSE + ALPHA-D-GLUCOSE  (cytosol)
   Genes: spg:SpyM3_1570 or kpj:N559_3834

2. Alpha,Alpha-Trehalose-6-Phosphate Phosphoglucohydrolase (rxn15073_c), EC 3.2.1.122
   Trehalose 6-phosphate + H2O ⇌ ALPHA-D-GLUCOSE + 6-O-phosphonato-alpha-D-glucopyranose  (cytosol)
   Genes: spg:SpyM3_1785

3. Isomaltose 6-alpha-D-glucanohydrolase (rxn15233_c), EC 3.2.1.10
   Brachiose + H2O ⇌ beta-D-Glucose + ALPHA-D-GLUCOSE  (cytosol)
   Genes: tur:AT726_07565

4. Cellobiose Glucohydrolase (rxn33580_c), EC 3.2.1.21
   H2O + CELB ⇌ 2 beta-D-Glucose  (cytosol)
   Genes: noa:BKM31_32915 or spg:SpyM3_1293

5. Hexokinase (rxn38344_c), EC 2.7.1.1, 2.7.1.4
   ATP + FRUCTOSE ⇌ ADP + H+ + 6-O-phosphonato-beta-D-fructofuranose  (cytosol)
   Genes: spg:SpyM3_1567

6. R06212 (rxn15604_c), EC 2.7.1.69
   Sucrose + Protein N-pros-phosphohistidine ⇌ 6-Phosphosucrose + Protein histidine  (cytosol)
   Genes: cac:CA_C0423 or spg:SpyM3_1569

7. Beta-Fructofuranosidase (rxn30018_c), EC 3.2.1.26
   6-Phosphosucrose + H2O ⇌ D-glucose-6-phosphate + D-Fructose  (cytosol)
   Genes: spg:SpyM3_1570 or kpj:N559_3834

8. Protein-N(pai)-phosphohistidine:sugar N(pai)-phosphotransferase (rxn15449_c), EC 2.7.1.69
   Maltose + Protein N-pros-phosphohistidine ⇌ maltose-6-phosphate + Protein histidine  (cytosol)
   Genes: spg:SpyM3_1708

9. rxn11965 (rxn11965_c), EC 2.7.1.69
   TRHL + Protein N-pros-phosphohistidine ⇌ Trehalose 6-phosphate + Protein histidine  (cytosol)
   Genes: spg:SpyM3_1786

10. D-xylose xylohydrolase (rxn15194_c), EC 3.2.1.37
   H2O → beta-D-Xylose  (cytosol)
   Genes: has:Halsa_1071 or hol:HORIV_58920

11. beta-D-Glucose 1-phosphate 1,6-phosphomutase (rxn01967_c), EC 5.4.2.6
   beta-D-Glucose 1-phosphate ⇌ beta-D-Glucose 6-phosphate  (cytosol)
   Genes: spat:A0O21_02840

12. D-Glucoside glucohydrolase (rxn06403_c), EC 3.2.1.21
   D-Glucoside + H2O ⇌ ROH + D-Glucose  (cytosol)
   Genes: noa:BKM31_32915 or spg:SpyM3_1293

13. Glycoside Hydrolase Family 77 Protein, Located In Cytosol (rxn34307_c), EC 2.4.1.25
   Maltose ⇌ D-Glucose + Amylose  (cytosol)
   Genes: spg:SpyM3_0981

14. 1,4-alpha-D-Glucan:orthophosphate alpha-D-glucosyltransferase (rxn31426_c), EC 2.4.1.1
   Glucose-1-phosphate + Amylose ⇌ Starch + Phosphate  (cytosol)
   Genes: axl:AXY_17360 or spg:SpyM3_0980 or spg:SpyM3_0981

15. 1,4-alpha-D-glucan glucohydrolase (rxn37973_c), EC 3.2.1.21, 3.2.1.3
   H2O → beta-D-Glucose  (cytosol)
   Genes: noa:BKM31_32915 or spg:SpyM3_1293

Genes: spg:SpyM3_1785, axl:AXY_17360, spg:SpyM3_0980, spg:SpyM3_0981, spg:SpyM3_1570, kpj:N559_3834, cac:CA_C0423, spg:SpyM3_1569, has:Halsa_1071, hol:HORIV_58920, spat:A0O21_02840, spg:SpyM3_1708, noa:BKM31_32915, spg:SpyM3_1293, tur:AT726_07565, spg:SpyM3_1786, spg:SpyM3_1567